Folate biosynthesis in Gardnerella vaginalis
Subsystem of 2702.166 (emmamglass/bacterialvaginosis_interactions), a genome-scale metabolic model of Gardnerella vaginalis. It holds 8 reactions and 4 genes.
The model file names no subsystems; reactions are grouped by the subsystem or pathway that their identifiers have in BiGG, VMH, KEGG or MetaCyc, so a group may be only a fragment of its pathway.
Identifiers like gvh:HMPREF9231_1112 are KEGG genes, often of other species, which seem to stand in for this genome's matching genes.

- Dihydroneopterin ⇌ Glycolaldehyde + 6-hydroxymethyl dihydropterin in the cytosol. Dihydroneopterin Aldolase (EC 4.1.2.25), encoded by gvh:HMPREF9231_1112.
- 6-hydroxymethyl dihydropterin + ATP ⇌ 2-Amino-4-hydroxy-6-hydroxymethyl-7-8-dihydropteridinediphosphate + AMP + 2 H+ in the cytosol. 2-amino-4-hydroxy-6-hydroxymethyldihydropteridine diphosphokinase (EC 2.7.6.3), encoded by gvh:HMPREF9231_1112.
- H2O + GTP → Formamidopyrimidine nucleoside triphosphate + H+ in the cytosol. Gtp 8,9-Hydrolase (EC 3.5.4.16), encoded by ful:C4N20_06915.
- H2O + Formamidopyrimidine nucleoside triphosphate ⇌ 2,5-Diaminopyrimidine nucleoside triphosphate + Formate + H+ in the cytosol. Formamidopyrimidine Nucleoside Triphosphate Amidohydrolase (EC 3.5.4.16), encoded by ful:C4N20_06915.
- 2,5-Diaminopyrimidine nucleoside triphosphate ⇌ 2,5-Diamino-6-(5'-triphosphoryl-3',4'-trihydroxy-2'-oxopentyl)- amino-4-oxopyrimidine in the cytosol. 2,5-Diaminopyrimidine Nucleoside Triphosphate Mutase (EC 3.5.4.16), encoded by ful:C4N20_06915.
- 2,5-Diamino-6-(5'-triphosphoryl-3',4'-trihydroxy-2'-oxopentyl)- amino-4-oxopyrimidine → 7,8-Dihydroneopterin 3'-triphosphate + H2O in the cytosol. 2-Amino-4-Hydroxy-6-(Erythro-1,2,3-Trihydroxypropyl) Dihydropteridine Triphosphate Hydrolase (EC 3.5.4.16), encoded by ful:C4N20_06915.
- L-Glutamine + Chorismate ⇌ ADC + L-Glutamate in the cytosol. Aminodeoxychorismate Synthase (EC 2.6.1.85), encoded by rha:RHA1_ro06665.
- Dihydropteroate + ATP + L-Glutamate → ADP + Phosphate + H+ + Dihydrofolate in the cytosol. 7,8-dihydrofolate synthetase (EC 6.3.2.12, 6.3.2.17), encoded by gvg:HMPREF0421_21186.

Genes: gvh:HMPREF9231_1112, ful:C4N20_06915, gvg:HMPREF0421_21186, rha:RHA1_ro06665